SRR9274743.asm1 (Gibbons-Lab/2021_microbiome_course_data): Nucleotides
Organism: an organism or community that the file does not name
8 reactions and 8 genes.
The model file names no subsystems; reactions are grouped by the subsystem or pathway that their identifiers have in BiGG, VMH, KEGG or MetaCyc, so a group may be only a fragment of its pathway.

- DAMP + DATP <=> 2 DADP in the cytosol. Adenylate kinase (d form), encoded by k141_619_66.
- ADPglucose + H2O => AMP + D-Glucose 1-phosphate + 2 H+ in the cytosol. ADPglucose diphosphatase (EC 3.6.1.13, 3.6.1.21, 3.6.1.9), encoded by k141_914_18.
- H2O + 3'-Phosphoadenylyl sulfate => Adenosine 5'-phosphosulfate + Phosphate in the cytosol. 3'-Phospho-5'-adenylyl sulfate 3'-phosphohydrolase (EC 3.1.3.7), encoded by k141_475_40.
- CMP + CTP <=> 2 CDP in the cytosol. Adenylate kinase, encoded by k141_619_66.
- CTP + DCMP <=> CDP + DCDP in the cytosol. Adenylate kinase, encoded by k141_619_66.
- DUDP + H2O => DUMP + H+ + Phosphate in the cytosol. Nucleoside-diphosphatase (dUDP) (EC 3.6.1.23), encoded by k141_721_38.
- ATP + DIDP; 2'-deoxyinosine-5'-diphosphate(3-) <=> ADP + DITP(4-) in the cytosol. Nucleoside-diphosphate kinase (ATP dIDP) (EC 2.7.4.6), encoded by k141_619_66 or k141_866_13.
- ATP + H+ + Sulfate => Adenosine 5'-phosphosulfate + Diphosphate in the cytosol. Sulfate adenylyltransferase (EC 2.7.7.4), encoded by k141_475_42 or (k141_475_43 and k141_475_44).

Genes: k141_619_66, k141_914_18, k141_475_40, k141_721_38, k141_866_13, k141_475_42, k141_475_43, k141_475_44